A KEGG organism pathway
Organism: Stenotrophomonas maltophilia R551-3 (Prokaryotes > Bacteria > other Gammaproteobacteria > Stenotrophomonas)
The steps and any description are KEGG's general ones. This genome's genes are matched to them by orthology.

[Reactions]
* 3-Hydroxy-3-(4-methylpent-3-en-1-yl)glutaryl-CoA => 7-Methyl-3-oxo-6-octenoyl-CoA. 3-Hydroxy-3-(4-methylpent-3-en-1-yl)glutaryl-CoA <=> 7-Methyl-3-oxo-6-octenoyl-CoA + Acetate (R08090, EC 4.1.3.4). Catalysed by hydroxymethylglutaryl-CoA lyase: Smal_1800.
* 7-Methyl-3-oxo-6-octenoyl-CoA => 5-Methylhex-4-enoyl-CoA. 7-Methyl-3-oxo-6-octenoyl-CoA + CoA <=> 5-Methylhex-4-enoyl-CoA + Acetyl-CoA (R08091, EC 2.3.1.16). Catalysed by acetyl-CoA acyltransferase: Smal_1653.
* (2E)-5-Methylhexa-2,4-dienoyl-CoA => 3-Hydroxy-5-methylhex-4-enoyl-CoA. (2E)-5-Methylhexa-2,4-dienoyl-CoA + H2O <=> 3-Hydroxy-5-methylhex-4-enoyl-CoA (R08093, EC 4.2.1.17). Catalysed by 3-hydroxyacyl-CoA dehydrogenase / enoyl-CoA hydratase / 3-hydroxybutyryl-CoA epimerase: Smal_2982.
* 3-Hydroxy-5-methylhex-4-enoyl-CoA => 5-Methyl-3-oxo-4-hexenoyl-CoA. 3-Hydroxy-5-methylhex-4-enoyl-CoA + NAD+ <=> 5-Methyl-3-oxo-4-hexenoyl-CoA + NADH + H+ (R08094, EC 1.1.1.35). Catalysed by 3-hydroxyacyl-CoA dehydrogenase / enoyl-CoA hydratase / 3-hydroxybutyryl-CoA epimerase: Smal_2982.
* 5-Methyl-3-oxo-4-hexenoyl-CoA => 3-Methylcrotonyl-CoA. 5-Methyl-3-oxo-4-hexenoyl-CoA + CoA <=> 3-Methylcrotonyl-CoA + Acetyl-CoA (R08095, EC 2.3.1.16). Catalysed by acetyl-CoA acyltransferase: Smal_1653.
* cis-2-Methyl-5-isopropylhexa-2,5-dienoyl-CoA => 3-Hydroxy-2,6-dimethyl-5-methylene-heptanoyl-CoA. cis-2-Methyl-5-isopropylhexa-2,5-dienoyl-CoA + H2O <=> 3-Hydroxy-2,6-dimethyl-5-methylene-heptanoyl-CoA (R06411, EC 4.2.1.17). Catalysed by 3-hydroxyacyl-CoA dehydrogenase / enoyl-CoA hydratase / 3-hydroxybutyryl-CoA epimerase: Smal_2982.
* trans-2-Methyl-5-isopropylhexa-2,5-dienoyl-CoA => 3-Hydroxy-2,6-dimethyl-5-methylene-heptanoyl-CoA. trans-2-Methyl-5-isopropylhexa-2,5-dienoyl-CoA + H2O <=> 3-Hydroxy-2,6-dimethyl-5-methylene-heptanoyl-CoA (R06412, EC 4.2.1.17). Catalysed by 3-hydroxyacyl-CoA dehydrogenase / enoyl-CoA hydratase / 3-hydroxybutyryl-CoA epimerase: Smal_2982.
* Links (R)-(+)-Citronellal and Citronellate. (R)-(+)-Citronellal + NAD+ + H2O <=> Citronellate + NADH + H+ (R08087, EC 1.2.1.-). Catalysed by citronellol/citronellal dehydrogenase: Smal_3295.
* Links (S)-(-)-Citronellal and Citronellate. (S)-(-)-Citronellal + NAD+ + H2O <=> Citronellate + NADH + H+ (R08096, EC 1.2.1.-). Catalysed by citronellol/citronellal dehydrogenase: Smal_3295.
* Links beta-Citronellol and (R)-(+)-Citronellal. beta-Citronellol + NAD+ <=> (R)-(+)-Citronellal + NADH + H+ (R10125, EC 1.1.1.-). Catalysed by citronellol/citronellal dehydrogenase: Smal_3295.
* Links (-)-Citronellol and (S)-(-)-Citronellal. (-)-Citronellol + NAD+ <=> (S)-(-)-Citronellal + NADH + H+ (R10126, EC 1.1.1.-). Catalysed by citronellol/citronellal dehydrogenase: Smal_3295.

The pathway described above: Pinene, camphor and geraniol degradation - Stenotrophomonas maltophilia R551-3
KEGG pathway smt00907
Class: Metabolism > Metabolism of terpenoids and polyketides
